AGORA2 Staphylococcus epidermidis NIH051668: Transport, extracellular (part 2 of 2)
Organism: Staphylococcus epidermidis NIH051668
171 reactions and 130 genes.

83. Glycyl-L-phenylalanine transport via ABC system
   ATP [cytosol] + Glycylphenylalanine [extracellular space] + H2O [cytosol] -> ADP [cytosol] + Glycylphenylalanine [cytosol] + H+ [cytosol] + phosphate [cytosol]
   Genes: HMPREF1386_RS10765 or HMPREF1386_RS10775 or HMPREF1386_RS10770 or HMPREF1386_RS03690 or HMPREF1386_RS10760
   MetaNetX MNXR29610

84. Glycyl-L-proline transport via ABC system
   ATP [cytosol] + Glycylproline [extracellular space] + H2O [cytosol] -> ADP [cytosol] + Glycylproline [cytosol] + H+ [cytosol] + phosphate [cytosol]
   Genes: HMPREF1386_RS10765 or HMPREF1386_RS10775 or HMPREF1386_RS10770 or HMPREF1386_RS03690 or HMPREF1386_RS10760
   MetaNetX MNXR27780

85. Glycyl-L-tyrosine transport via ABC system
   ATP [cytosol] + Glycyl-L-tyrosine [extracellular space] + H2O [cytosol] -> ADP [cytosol] + Glycyl-L-tyrosine [cytosol] + H+ [cytosol] + phosphate [cytosol]
   Genes: HMPREF1386_RS10765 or HMPREF1386_RS10775 or HMPREF1386_RS10770 or HMPREF1386_RS03690 or HMPREF1386_RS10760
   MetaNetX MNXR29611

86. Glycine Reversible Transport via Proton Symport
   Glycine [extracellular space] + H+ [extracellular space] <-> Glycine [cytosol] + H+ [cytosol]
   Genes: 1155131.3.1102_7.peg or 1155131.3.1519_7.peg or 1155131.3.1641_7.peg
   MetaNetX MNXR100368

87. H2O Transport via Diffusion
   H2O [extracellular space] <-> H2O [cytosol]
   MetaNetX MNXR98641

88. Heme transport via ABC system, EC 3.6.3.41
   ATP [cytosol] + H2O [cytosol] + Protoheme [extracellular space] -> ADP [cytosol] + H+ [cytosol] + Protoheme [cytosol] + phosphate [cytosol]
   Genes: HMPREF1386_RS06315 and HMPREF1386_RS06310 and HMPREF1386_RS06305
   MetaNetX MNXR76153

89. Mercury (Hg+2) ABC transporter
   ATP [cytosol] + H2O [cytosol] + Hg2+ [cytosol] -> ADP [cytosol] + H+ [cytosol] + Hg2+ [extracellular space] + phosphate [cytosol]
   Genes: HMPREF1386_RS03430
   MetaNetX MNXR2956

90. Transport of L-Histidine by Y+ Transporter
   L-histidine [cytosol] <-> L-histidine [extracellular space]
   Genes: 1155131.3.1413_16.peg or 1155131.3.1414_16.peg

91. Hydroxymethylpyrimidine transport via ABC
   4-Amino-5-hydroxymethyl-2-methylpyrimidine [extracellular space] + ATP [cytosol] + H2O [cytosol] -> 4-Amino-5-hydroxymethyl-2-methylpyrimidine [cytosol] + ADP [cytosol] + H+ [cytosol] + phosphate [cytosol]
   Genes: 1155131.3.471_28.peg or 1155131.3.472_29.peg

92. L-isoleucine reversible transport via proton symport
   H+ [extracellular space] + L-isoleucine [extracellular space] <-> H+ [cytosol] + L-isoleucine [cytosol]
   Genes: HMPREF1386_RS11990 or HMPREF1386_RS08640 or HMPREF1386_RS03735
   MetaNetX MNXR3095

93. Transport of L-Isoleucine  via Sodium Symport
   L-isoleucine [extracellular space] + Sodium [extracellular space] -> L-isoleucine [cytosol] + Sodium [cytosol]
   Genes: 1155131.3.1830_27.peg or 1155131.3.830_27.peg
   MetaNetX MNXR100823

94. Indole-3-pyruvate decarboxylase, EC 4.1.1.43, 4.1.1.74
   H+ + Indolepyruvate <-> CO2 + indol-3-ylacetaldehyde  (cytosol)
   Genes: HMPREF1386_RS04310
   MetaNetX MNXR3106

95. Inosine Transport in via Proton Symport, Reversible
   H+ [extracellular space] + Inosine [extracellular space] <-> H+ [cytosol] + Inosine [cytosol]
   Genes: HMPREF1386_RS12625
   MetaNetX MNXR100850

96. Lactose transport via PEP:Pyr PTS, EC 2.8.3.1
   Lactose [extracellular space] + Phosphoenolpyruvate [cytosol] -> Lactose 6-phosphate [cytosol] + Pyruvate [cytosol]
   Genes: HMPREF1386_RS06240 or HMPREF1386_RS06235 or HMPREF1386_RS06240
   MetaNetX MNXR3198

97. L-leucine reversible transport via proton symport
   H+ [extracellular space] + L-leucine [extracellular space] <-> H+ [cytosol] + L-leucine [cytosol]
   Genes: HMPREF1386_RS08640 or HMPREF1386_RS11990 or HMPREF1386_RS03735
   MetaNetX MNXR3223

98. Transport of L-Leucine via Sodium Symport
   L-leucine [extracellular space] + Sodium [extracellular space] -> L-leucine [cytosol] + Sodium [cytosol]
   Genes: 1155131.3.1830_27.peg or 1155131.3.830_27.peg
   MetaNetX MNXR101056

99. L-lysine transport out via proton antiport (cytoplasm to extracellular)
   H+ [extracellular space] + L-lysine [cytosol] -> H+ [cytosol] + L-lysine [extracellular space]
   Genes: HMPREF1386_RS0112700

100. L-Lactate Reversible Transport via Proton Symport
   H+ [extracellular space] + L-lactate [extracellular space] <-> H+ [cytosol] + L-lactate [cytosol]
   Genes: HMPREF1386_RS05480 or EQW00_RS02930 [WP_001831564.1]
   MetaNetX MNXR101277

101. na1[c]/malate symporter
   L-malate [extracellular space] + Sodium [extracellular space] <-> L-malate [cytosol] + Sodium [cytosol]
   Genes: HMPREF1386_RS03900
   MetaNetX MNXR27594

102. L-malate reversible transport via proton symport
   H+ [extracellular space] + L-malate [extracellular space] <-> H+ [cytosol] + L-malate [cytosol]
   Genes: HMPREF1386_RS03900
   MetaNetX MNXR3409

103. maltose transport via ABC system, EC 3.6.3.19
   ATP [cytosol] + H2O [cytosol] + Maltose [extracellular space] -> ADP [cytosol] + H+ [cytosol] + Maltose [cytosol] + phosphate [cytosol]
   Genes: HMPREF1386_RS08560
   MetaNetX MNXR3403

104. maltose transport via PEP:Pyr PTS
   Maltose [extracellular space] + Phosphoenolpyruvate [cytosol] -> Maltose 6-phosphate [cytosol] + Pyruvate [cytosol]
   Genes: unknown genes and HMPREF1386_RS10325 and unknown gene
   MetaNetX MNXR3404

105. Mannose-6-phosphate transport via phosphate antiport
   D-Mannose 6-phosphate [extracellular space] + 2 phosphate [cytosol] -> D-Mannose 6-phosphate [cytosol] + 2 phosphate [extracellular space]
   Genes: HMPREF1386_RS03550
   MetaNetX MNXR3419

106. mannose transport via ABC transporter
   ATP [cytosol] + H2O [cytosol] + D-Mannose [extracellular space] -> ADP [cytosol] + H+ [cytosol] + D-Mannose [cytosol] + phosphate [cytosol]

107. D-mannose transport via PEP:Pyr PTS
   D-Mannose [extracellular space] + Phosphoenolpyruvate [cytosol] -> D-Mannose 6-phosphate [cytosol] + Pyruvate [cytosol]
   Genes: unknown gene and HMPREF1386_RS04230 and HMPREF1386_RS10325 and HMPREF1386_RS04230 and HMPREF1386_RS04230
   MetaNetX MNXR3429

108. L-methionyl-L-alanine transport via ABC system
   ATP [cytosol] + H2O [cytosol] + L-methionyl-L-alanine [extracellular space] -> ADP [cytosol] + H+ [cytosol] + L-methionyl-L-alanine [cytosol] + phosphate [cytosol]
   Genes: HMPREF1386_RS10765 or HMPREF1386_RS10775 or HMPREF1386_RS10770 or HMPREF1386_RS03690 or HMPREF1386_RS10760
   MetaNetX MNXR79907

109. D-methionine transport via ABC system
   ATP [cytosol] + H2O [cytosol] + D-Methionine [extracellular space] -> ADP [cytosol] + H+ [cytosol] + D-Methionine [cytosol] + phosphate [cytosol]
   Genes: (HMPREF1386_RS02305 or HMPREF1386_RS11145) and unknown gene and (HMPREF1386_RS11140 or gmpC [WP_002456836.1] or EQW00_RS09615 [WP_002438990.1] or HMPREF1386_RS02300)
   MetaNetX MNXR3489

110. L-methionine S-oxide transport via ABC system
   ATP [cytosol] + H2O [cytosol] + L-Methionine Sulfoxide [extracellular space] -> ADP [cytosol] + H+ [cytosol] + L-Methionine Sulfoxide [cytosol] + phosphate [cytosol]
   Genes: (HMPREF1386_RS11140 or gmpC [WP_002456836.1] or EQW00_RS09615 [WP_002438990.1] or HMPREF1386_RS02300) and (HMPREF1386_RS11145 or HMPREF1386_RS02305) and unknown gene
   MetaNetX MNXR3496

111. L-methionine R-oxide transport via ABC system
   ATP [cytosol] + H2O [cytosol] + L-methionine-R-sulfoxide [extracellular space] -> ADP [cytosol] + H+ [cytosol] + L-methionine-R-sulfoxide [cytosol] + phosphate [cytosol]
   Genes: (HMPREF1386_RS11140 or gmpC [WP_002456836.1] or EQW00_RS09615 [WP_002438990.1] or HMPREF1386_RS02300) and (HMPREF1386_RS11145 or HMPREF1386_RS02305) and unknown gene
   MetaNetX MNXR27805

112. L-methionine transport via ABC system
   ATP [cytosol] + H2O [cytosol] + L-methionine [extracellular space] -> ADP [cytosol] + H+ [cytosol] + L-methionine [cytosol] + phosphate [cytosol]
   Genes: 1155131.3.310_23.peg or 1155131.3.311_24.peg
   MetaNetX MNXR3503

113. L-methionine reversible transport via proton symport
   H+ [extracellular space] + L-methionine [extracellular space] <-> H+ [cytosol] + L-methionine [cytosol]
   Genes: 1155131.3.1423.peg

114. Menaquinone Secretion/ Uptake (Menaquinone 8)
   Menaquinone 8 [cytosol] <-> Menaquinone 8 [extracellular space]

115. mannitol transport via PEP:Pyr PTS
   D-Mannitol [extracellular space] + Phosphoenolpyruvate [cytosol] -> D-Mannitol 1-phosphate [cytosol] + Pyruvate [cytosol]
   Genes: HMPREF1386_RS10325 and unknown genes
   MetaNetX MNXR38088

116. manganese transport via ABC system, EC 3.6.3.35
   ATP [cytosol] + H2O [cytosol] + Mn2+ [extracellular space] -> ADP [cytosol] + H+ [cytosol] + Mn2+ [cytosol] + phosphate [cytosol]
   Genes: HMPREF1386_RS12080 and unknown gene and HMPREF1386_RS12075 and HMPREF1386_RS12070
   MetaNetX MNXR19986

117. manganese transport in via proton symport
   H+ [extracellular space] + Mn2+ [extracellular space] -> H+ [cytosol] + Mn2+ [cytosol]
   Genes: HMPREF1386_RS10220
   MetaNetX MNXR69476

118. Menaquinone 7 secretion
   Menaquinone 7 [cytosol] -> Menaquinone 7 [extracellular space]

119. Nicotinic acid transport by proton symport reversible
   H+ [cytosol] + Nicotinate [cytosol] <-> H+ [extracellular space] + Nicotinate [extracellular space]

120. sodium transport out via proton antiport
   H+ [extracellular space] + Sodium [cytosol] -> H+ [cytosol] + Sodium [extracellular space]
   Genes: HMPREF1386_RS04955 or (HMPREF1386_RS10690 or HMPREF1386_RS12085) or ((HMPREF1386_RS05795 or WP_002505530.1) and (HMPREF1386_RS12085 or HMPREF1386_RS10690))

121. Transport of Ammonium ion, EC 3.2.1.18
   Ammonium [extracellular space] <-> Ammonium [cytosol]
   MetaNetX MNXR82602

122. nitrate transport in via nitrite antiport
   Nitrite [cytosol] + Nitrate [extracellular space] -> Nitrite [extracellular space] + Nitrate [cytosol]
   Genes: 1155131.3.1486_15.peg

123. O2 transport in via diffusion
   O2 [extracellular space] -> O2 [cytosol]

124. Oxalate secretion by diffusion
   oxalate(2-) [cytosol] -> oxalate(2-) [extracellular space]

125. Lead (Pb+2) ABC transporter
   ATP [cytosol] + H2O [cytosol] + Lead [cytosol] -> ADP [cytosol] + H+ [cytosol] + Lead [extracellular space] + phosphate [cytosol]
   Genes: HMPREF1386_RS03430
   MetaNetX MNXR94339

126. pimelate transport via diffusion, reversible
   Pimelate [extracellular space] <-> Pimelate [cytosol]

127. phosphate transport via ABC system, EC 3.6.3.27
   ATP [cytosol] + H2O [cytosol] + phosphate [extracellular space] -> ADP [cytosol] + H+ [cytosol] + 2 phosphate [cytosol]
   Genes: HMPREF1386_RS08740 and HMPREF1386_RS08755 and HMPREF1386_RS08750 and HMPREF1386_RS08745
   MetaNetX MNXR4293

128. Transport of Orthophosphate, EC 3.2.1.18
   H+ [extracellular space] + phosphate [extracellular space] <-> H+ [cytosol] + phosphate [cytosol]
   Genes: HMPREF1386_RS11945
   MetaNetX MNXR4295

129. Pantothenate sodium symporter
   Sodium [extracellular space] + (R)-Pantothenate [extracellular space] -> Sodium [cytosol] + (R)-Pantothenate [cytosol]
   Genes: 1155131.3.2190_1.peg
   MetaNetX MNXR103054

130. Diphosphate export via proton symport
   H+ [cytosol] + Diphosphate [cytosol] -> H+ [extracellular space] + Diphosphate [extracellular space]
   Genes: HMPREF1386_RS11945
   MetaNetX MNXR29077

131. proline transporter
   Sodium [extracellular space] + L-proline [extracellular space] <-> Sodium [cytosol] + L-proline [cytosol]
   Genes: HMPREF1386_RS02000
   MetaNetX MNXR4455

132. Putrescine-ABC transport, EC 3.6.3.31
   ATP [cytosol] + H2O [cytosol] + Putrescine [extracellular space] -> ADP [cytosol] + H+ [cytosol] + phosphate [cytosol] + Putrescine [cytosol]
   Genes: HMPREF1386_RS10235 and HMPREF1386_RS10240 and HMPREF1386_RS10245 and unknown genes and HMPREF1386_RS10250
   MetaNetX MNXR29076

133. Pyridoxal transport via ECF transporter
   ATP [cytosol] + H2O [cytosol] + Pyridoxal [extracellular space] -> ADP [cytosol] + H+ [cytosol] + phosphate [cytosol] + Pyridoxal [cytosol]

134. riboflavin transport in via proton symport reversible
   H+ [extracellular space] + Riboflavin [extracellular space] <-> H+ [cytosol] + Riboflavin [cytosol]
   Genes: HMPREF1386_RS08255
   MetaNetX MNXR4624

135. salicin transport via PEP:Pyr PTS
   Phosphoenolpyruvate [cytosol] + Salicin [extracellular space] -> Pyruvate [cytosol] + Salicin 6-phosphate [cytosol]
   Genes: HMPREF1386_RS10325 and unknown genes
   MetaNetX MNXR55898

136. D sorbitol transport via PEPPyr PTS
   Phosphoenolpyruvate [cytosol] + D-glucitol [extracellular space] -> Pyruvate [cytosol] + D-Sorbitol 6-phosphate [cytosol]
   Genes: unknown genes and HMPREF1386_RS10325
   MetaNetX MNXR4785

137. L-serine reversible transport via proton symport
   H+ [extracellular space] + L-serine [extracellular space] <-> H+ [cytosol] + L-serine [cytosol]
   Genes: HMPREF1386_RS04655 or WP_001830761.1 or HMPREF1386_RS05220 or HMPREF1386_RS07320
   MetaNetX MNXR104352

138. Siroheme transport via ABC system
   ATP [cytosol] + H2O [cytosol] + Siroheme [extracellular space] -> ADP [cytosol] + H+ [cytosol] + phosphate [cytosol] + Siroheme [cytosol]

139. sulfate transport in via proton symport
   H+ [extracellular space] + sulfate [extracellular space] <-> H+ [cytosol] + sulfate [cytosol]
   MetaNetX MNXR4870

140. spermidine transport via ABC system, EC 3.6.3.31
   ATP [cytosol] + H2O [cytosol] + Spermidine [extracellular space] -> ADP [cytosol] + H+ [cytosol] + phosphate [cytosol] + Spermidine [cytosol]
   Genes: HMPREF1386_RS10250 and unknown genes and HMPREF1386_RS10245 and HMPREF1386_RS10240 and HMPREF1386_RS10235
   MetaNetX MNXR29075

141. succinate transport via proton symport
   H+ [extracellular space] + Succinate [extracellular space] <-> H+ [cytosol] + Succinate [cytosol]
   MetaNetX MNXR4949

142. sucrose transport via PEP:Pyr PTS, EC 2.7.1.69
   Phosphoenolpyruvate [cytosol] + Sucrose [extracellular space] -> Pyruvate [cytosol] + Sucrose 6-phosphate [cytosol]
   Genes: unknown gene and HMPREF1386_RS10325 and HMPREF1386_RS05425 and HMPREF1386_RS05425
   MetaNetX MNXR4963

143. Thymidine Transport in via Proton Symport Reversible
   H+ [extracellular space] + Thymidine [extracellular space] <-> H+ [cytosol] + Thymidine [cytosol]
   Genes: HMPREF1386_RS12625
   MetaNetX MNXR5042

144. thiamine transport via ABC system
   ATP [cytosol] + H2O [cytosol] + Thiamin [extracellular space] -> ADP [cytosol] + H+ [cytosol] + phosphate [cytosol] + Thiamin [cytosol]
   Genes: 1155131.3.1798_23.peg
   MetaNetX MNXR5051

145. L-threonine reversible transport via proton symport
   H+ [extracellular space] + L-threonine [extracellular space] <-> H+ [cytosol] + L-threonine [cytosol]
   MetaNetX MNXR5067

146. trehalose transport via PEP:Pyr PTS, EC 2.7.1.69
   Phosphoenolpyruvate [cytosol] + Trehalose [extracellular space] -> Pyruvate [cytosol] + alpha,alpha-Trehalose 6-phosphate [cytosol]
   Genes: unknown genes and HMPREF1386_RS10325
   MetaNetX MNXR5126

147. uracil transport in via proton symport
   H+ [extracellular space] + uracil [extracellular space] -> H+ [cytosol] + uracil [cytosol]
   Genes: HMPREF1386_RS09885 or EQW00_RS08245 [WP_001830174.1]

148. Urea Transport via Facilitate Diffusion
   Urea [extracellular space] <-> Urea [cytosol]
   Genes: HMPREF1386_RS05865
   MetaNetX MNXR105156

149. Uridine Transport in via Proton Symport Reversible
   H+ [extracellular space] + Uridine [extracellular space] <-> H+ [cytosol] + Uridine [cytosol]
   Genes: HMPREF1386_RS12625
   MetaNetX MNXR5310

150. L-valine reversible transport via proton symport
   H+ [extracellular space] + L-valine [extracellular space] <-> H+ [cytosol] + L-valine [cytosol]
   Genes: HMPREF1386_RS08640 or HMPREF1386_RS11990 or HMPREF1386_RS03735
   MetaNetX MNXR5323

151. L-Valine Transport in via Sodium Symport
   Sodium [extracellular space] + L-valine [extracellular space] -> Sodium [cytosol] + L-valine [cytosol]
   Genes: 1155131.3.1830_27.peg or 1155131.3.830_27.peg
   MetaNetX MNXR105189

152. xanthine transport in via proton symport
   H+ [extracellular space] + Xanthine [extracellular space] -> H+ [cytosol] + Xanthine [cytosol]
   Genes: 1155131.3.2102.peg

153. zinc transport via ABC system, EC 3.6.3.5
   ATP [cytosol] + H2O [cytosol] + Zinc [extracellular space] -> ADP [cytosol] + H+ [cytosol] + phosphate [cytosol] + Zinc [cytosol]
   Genes: HMPREF1386_RS07945 and (HMPREF1386_RS03640 or HMPREF1386_RS04940) and HMPREF1386_RS07940
   MetaNetX MNXR5385

154. Major Facilitator (Mfs) Tcdb:2.A.18.6.3
   L-glutamate [extracellular space] + Sodium [extracellular space] -> L-glutamate [cytosol] + Sodium [cytosol]
   Genes: HMPREF1386_RS05580

155. Y+Lat2 Utilized Transport
   L-arginine [extracellular space] + Ornithine [cytosol] <-> L-arginine [cytosol] + Ornithine [extracellular space]
   Genes: 1155131.3.1719.peg or 1155131.3.1820.peg
   MetaNetX MNXR30738

156. Major Facilitator(MFS) TCDB:2.A.1.14.6
   Chloride [extracellular space] <-> Chloride [cytosol]
   MetaNetX MNXR1218

157. 7-Aminoclonazepam transport, reversible, hypothetical reaction
   7-Aminoclonazepam [extracellular space] <-> 7-Aminoclonazepam [cytosol]

158. 7-Amino Nitrozepam transport, reversible, hypothetical reaction
   7-Amino Nitrozepam [extracellular space] <-> 7-Amino Nitrozepam [cytosol]

159. Chloramphenicol transport, reversible, hypothetical reaction
   Chloramphenicol [extracellular space] <-> Chloramphenicol [cytosol]

160. Clonazepam transport, reversible, hypothetical reaction
   Clonazepam [extracellular space] <-> Clonazepam [cytosol]

161. Nitrosochloramphenicol transport, reversible, hypothetical reaction
   Nitrosochloramphenicol [extracellular space] <-> Nitrosochloramphenicol [cytosol]

162. Nitrazepam transport, reversible, hypothetical reaction
   Nitrazepam, Benzalin, Neozepam [extracellular space] <-> Nitrazepam, Benzalin, Neozepam [cytosol]

163. Copper transport via ABC system, EC 3.6.3.4
   ATP [cytosol] + Cu2+ [extracellular space] + H2O [cytosol] -> ADP [cytosol] + Cu2+ [cytosol] + H+ [cytosol] + phosphate [cytosol]
   Genes: WP_001063928.1 or HMPREF1386_RS03430 or HMPREF1386_RS04705
   MetaNetX MNXR19990

164. Copper export via ATPase, EC 3.6.3, 3.6.3.4
   ATP [cytosol] + Cu2+ [cytosol] + H2O [cytosol] -> ADP [cytosol] + Cu2+ [extracellular space] + H+ [cytosol] + phosphate [cytosol]
   Genes: WP_001063928.1 or HMPREF1386_RS04705 or HMPREF1386_RS03430
   MetaNetX MNXR19990

165. potassium transport via uniport reversible (facilitated diffusion)
   potassium [extracellular space] <-> potassium [cytosol]
   MetaNetX MNXR3189

166. potassium proton antiporter irreversible
   H+ [extracellular space] + potassium [cytosol] -> H+ [cytosol] + potassium [extracellular space]
   Genes: HMPREF1386_RS10305

167. ammonium transport out via K+ antiport
   potassium [cytosol] + Ammonium [extracellular space] -> potassium [extracellular space] + Ammonium [cytosol]
   Genes: HMPREF1386_RS01750
   MetaNetX MNXR83450

168. magnesium transport via ABC system, EC 3.6.3.2
   ATP [cytosol] + H2O [cytosol] + magnesium [extracellular space] -> ADP [cytosol] + H+ [cytosol] + magnesium [cytosol] + phosphate [cytosol]
   MetaNetX MNXR3513

169. magnesium transport in/out via permease (no H+)
   magnesium [cytosol] <-> magnesium [extracellular space]
   Genes: WP_002484738.1 or (HMPREF1386_RS05570 or HMPREF1386_RS05430)
   MetaNetX MNXR3516

170. D-ribose transport out via ABC system
   ATP [cytosol] + H2O [cytosol] + D-ribose [cytosol] -> ADP [cytosol] + H+ [cytosol] + phosphate [cytosol] + D-ribose [extracellular space]
   Genes: HMPREF1386_RS04855 and unknown genes
   MetaNetX MNXR69860

171. D-ribose transport via ABC system, EC 3.6.3.17
   ATP [cytosol] + H2O [cytosol] + D-ribose [extracellular space] -> ADP [cytosol] + H+ [cytosol] + phosphate [cytosol] + D-ribose [cytosol]
   Genes: unknown gene and HMPREF1386_RS04855 and unknown genes
   MetaNetX MNXR69860